# Carbon metabolism - Pseudomonas phoenicis 1P02AnB
KEGG pathway pphz01200
Organism: Pseudomonas phoenicis 1P02AnB
Genes are placed on KEGG's reference pathway by orthology. The organism may not use every step.
Only part of this genome's gene assignments is listed here.
Class: Pathway map

Carbon metabolism is the most basic aspect of life. This map presents an overall view of central carbon metabolism, where the number of carbons is shown for each compound denoted by a circle, excluding a cofactor (CoA, CoM, THF, or THMPT) that is replaced by an asterisk. The map contains carbon utilization pathways of glycolysis (map00010), pentose phosphate pathway (map00030), and citrate cycle (map00020), and six known carbon fixation pathways (map00710 and map00720) as well as some pathways of methane metabolism (map00680). The six carbon fixation pathways are: (1) reductive pentose phosphate cycle (Calvin cycle) in plants and cyanobacteria that perform oxygenic photosynthesis, (2) reductive citrate cycle in photosynthetic green sulfur bacteria and some chemolithoautotrophs, (3) 3-hydroxypropionate bi-cycle in photosynthetic green nonsulfur bacteria, two variants of 4-hydroxybutyrate pathways in Crenarchaeota called (4) hydroxypropionate-hydroxybutyrate cycle and (5) dicarboxylate-hydroxybutyrate cycle, and (6) reductive acetyl-CoA pathway in methanogenic bacteria.

## Glycine cleavage system (module M00621, partly present)
1) Glycine + Lipoylprotein => [Protein]-S8-aminomethyldihydrolipoyllysine + CO2. Reaction R03425.
2) [Protein]-S8-aminomethyldihydrolipoyllysine + Tetrahydrofolate <=> Dihydrolipoylprotein + 5,10-Methylenetetrahydrofolate + Ammonia (R04125, EC 2.1.2.10). Catalysed by glycine cleavage system T protein (aminomethyltransferase): gcvT (AA0Z93_06750), gcvT (AA0Z93_11995).
3) Dihydrolipoylprotein => Lipoylprotein. Dihydrolipoylprotein + NAD+ <=> Lipoylprotein + NADH + H+ (R03815, EC 1.8.1.4). Catalysed by dihydrolipoyl dehydrogenase: lpdA (AA0Z93_01445), lpdA (AA0Z93_16230).
4) From the substrate of step 2: Glycine + Tetrahydrofolate => Ammonia + 5,10-Methylenetetrahydrofolate. Glycine + Tetrahydrofolate + NAD+ <=> 5,10-Methylenetetrahydrofolate + Ammonia + CO2 + NADH + H+ (R01221, EC 1.4.1.27). Catalysed by dihydrolipoyl dehydrogenase: lpdA; glycine cleavage system T protein (aminomethyltransferase): gcvT.

## Pentose phosphate pathway, oxidative phase, glucose-6P => ribulose-5P (module M00006, partly present)
1) beta-D-Glucose 6-phosphate => D-Glucono-1,5-lactone 6-phosphate. Reaction R02736 or R10907.
2) D-Glucono-1,5-lactone 6-phosphate => 6-Phospho-D-gluconate. Reaction R02035.
3) 6-Phospho-D-gluconate => D-Ribulose 5-phosphate. 6-Phospho-D-gluconate + NADP+ <=> D-Ribulose 5-phosphate + CO2 + NADPH + H+ (R01528, EC 1.1.1.44). Catalysed by 6-phosphogluconate dehydrogenase: gnd (AA0Z93_16660). Alternatively: 6-Phospho-D-gluconate + NAD+ <=> D-Ribulose 5-phosphate + CO2 + NADH + H+ (R10221, EC 1.1.1.343). Catalysed by 6-phosphogluconate dehydrogenase: gnd.

## Further reactions
* Acetyl-CoA => Malonyl-CoA. ATP + Acetyl-CoA + HCO3- <=> ADP + Orthophosphate + Malonyl-CoA (R00742, EC 6.4.1.2). Catalysed by acetyl-CoA carboxylase, biotin carboxylase subunit: accC (AA0Z93_10165); acetyl-CoA carboxylase carboxyl transferase subunit beta: accD (AA0Z93_15880).
* Phosphoenolpyruvate => Oxaloacetate. Orthophosphate + Oxaloacetate <=> H2O + Phosphoenolpyruvate + CO2 (R00345, EC 4.1.1.31). Catalysed by phosphoenolpyruvate carboxylase: ppc (AA0Z93_13285).
* Succinate <=> Succinyl-CoA. ATP + Succinate + CoA <=> ADP + Orthophosphate + Succinyl-CoA (R00405, EC 6.2.1.5). Catalysed by succinyl-CoA synthetase alpha subunit: sucD (AA0Z93_16240); succinyl-CoA synthetase beta subunit: sucC (AA0Z93_16235).
* D-Glyceraldehyde 3-phosphate <=> Glycerone phosphate (R01015, EC 5.3.1.1). Catalysed by triosephosphate isomerase (TIM): tpiA (AA0Z93_03990).
* D-Ribose 5-phosphate <=> D-Ribulose 5-phosphate (R01056, EC 5.3.1.6). Catalysed by ribose 5-phosphate isomerase A: rpiA (AA0Z93_06455).
* Phosphoenolpyruvate => Pyruvate. ATP + Pyruvate <=> ADP + Phosphoenolpyruvate (R00200, EC 2.7.1.40). Catalysed by pyruvate kinase: pyk (AA0Z93_00860), pyk (AA0Z93_12825).
* Acetyl phosphate <=> Acetyl-CoA. Acetyl-CoA + Orthophosphate <=> CoA + Acetyl phosphate (R00230, EC 2.3.1.8). Catalysed by phosphate acetyltransferase: pta (AA0Z93_11160).
* Acetate => Acetyl-CoA. ATP + Acetate + CoA <=> AMP + Diphosphate + Acetyl-CoA (R00235, EC 6.2.1.1). Catalysed by acetyl-CoA synthetase: acs (AA0Z93_01610).
* 2-Dehydro-3-deoxy-6-phospho-D-gluconate <=> D-Glyceraldehyde 3-phosphate + Pyruvate (R05605, EC 4.1.2.14). Catalysed by 2-dehydro-3-deoxyphosphogluconate aldolase / (4S)-4-hydroxy-2-oxoglutarate aldolase: AA0Z93_12115.
* O-Phospho-L-serine => L-Serine. O-Phospho-L-serine + H2O <=> L-Serine + Orthophosphate (R00582, EC 3.1.3.3). Catalysed by phosphoserine phosphatase: serB (AA0Z93_04690).
* Citrate <=> Isocitrate (R01324, EC 4.2.1.3). Catalysed by aconitate hydratase 2 / 2-methylisocitrate dehydratase: acnB (AA0Z93_21200).
* L-Serine => O-Acetyl-L-serine. L-Serine + Acetyl-CoA <=> O-Acetyl-L-serine + CoA (R00586, EC 2.3.1.30). Catalysed by serine O-acetyltransferase: cysE (AA0Z93_03425), epsC (AA0Z93_06675).
* D-Ribose 5-phosphate <=> 5-Phospho-alpha-D-ribose 1-diphosphate. ATP + D-Ribose 5-phosphate <=> AMP + 5-Phospho-alpha-D-ribose 1-diphosphate (R01049, EC 2.7.6.1). Catalysed by ribose-phosphate pyrophosphokinase: AA0Z93_10955.
* (Z)-But-2-ene-1,2,3-tricarboxylate <=> (2S,3R)-3-Hydroxybutane-1,2,3-tricarboxylate. (2S,3R)-3-Hydroxybutane-1,2,3-tricarboxylate <=> (Z)-But-2-ene-1,2,3-tricarboxylate + H2O (R04425, EC 4.2.1.99). Catalysed by aconitate hydratase 2 / 2-methylisocitrate dehydratase: acnB.
* Isocitrate => Glyoxylate. Isocitrate <=> Succinate + Glyoxylate (R00479, EC 4.1.3.1). Catalysed by isocitrate/methylisocitrate lyase: aceA (AA0Z93_21010).
* Pyruvate => Acetyl-CoA. Pyruvate + CoA + NAD+ <=> Acetyl-CoA + CO2 + NADH + H+ (R00209, EC 1.2.1.104). Catalysed by pyruvate dehydrogenase E1 component: aceE (AA0Z93_05520); dihydrolipoyl dehydrogenase: lpdA.
* 2-Oxoglutarate => Succinyl-CoA. 2-Oxoglutarate + CoA + NAD+ <=> Succinyl-CoA + CO2 + NADH + H+ (R08549, EC 1.2.1.105). Catalysed by dihydrolipoyl dehydrogenase: lpdA; 2-oxoglutarate dehydrogenase E2 component (dihydrolipoamide succinyltransferase): odhB (AA0Z93_16225).
* L-Serine => Ammonia + Pyruvate. L-Serine <=> Pyruvate + Ammonia (R00220, EC 4.3.1.19). Catalysed by threonine dehydratase: ilvA (AA0Z93_06450).
* Formaldehyde => Formate. Formaldehyde + NAD+ + H2O <=> Formate + NADH + H+ (R00604, EC 1.2.1.46). Catalysed by glutathione-independent formaldehyde dehydrogenase: fdhA (AA0Z93_05580).

## Other genes on the map
* prpB (AA0Z93_00100): methylisocitrate lyase [K03417; EC 4.1.3.30]

## Modules complete in this genome
* Citrate cycle, first carbon oxidation, oxaloacetate => 2-oxoglutarate (M00010)
* Citrate cycle, second carbon oxidation, 2-oxoglutarate => oxaloacetate (M00011)
* PRPP biosynthesis, ribose-5P => PRPP (M00005)
* Pentose phosphate pathway, non-oxidative phase, fructose-6P => ribose-5P (M00007)
